Nitrogen metabolism in Escherichia coli P0301904 3
Subsystem of AGORA2 Escherichia coli P0301904 3, a genome-scale metabolic model of Escherichia coli P0301904 3, version 2.01. It holds 6 reactions and 3 genes.

reaction | equation | compartment | EC | gene rule | PMID
carbamate hydro-lyase | Cyanate + H2O => Carbamate | cytosol | 4.2.1.104 | ECP03019043_RS21010 | -
carbamate hydro-lyase | Carbamate + 2 H+ <=> CO2 + Ammonium | cytosol | 4.2.1.104 | ECP03019043_RS21010 | -
Cyanate C-N-lyase | Cyanate + H+ + Bicarbonate <=> Carbamate + CO2 | cytosol | - | ECP03019043_RS21010 | -
nitric oxide dioxygenase | NADH + 2 Nitric oxide + 2 O2 => H+ + NAD+ + 2 Nitrate | cytosol | 1.14.12.17 | 1125647.3.2890_88.peg | -
nitric oxide dioxygenase | NADPH + 2 Nitric oxide + 2 O2 => H+ + NADP+ + 2 Nitrate | cytosol | 1.14.12.17 | 1125647.3.2890_88.peg | -
Ureidoglycolate hydrolase | H2O + 2 H+ + (-)-Ureidoglycolate => CO2 + glyoxylate + 2 Ammonium | cytosol | 3.5.3.19 | ECP03019043_RS20215 | -